Purine metabolism in Heyndrickxia coagulans DSM 1 = ATCC 7050
Subsystem of KBase model GCF_000832905.1, a genome-scale metabolic model of Heyndrickxia coagulans DSM 1 = ATCC 7050. It holds 50 reactions and 46 genes.
The model file names no subsystems; reactions are grouped by the subsystem or pathway that their identifiers have in BiGG, VMH, KEGG or MetaCyc, so a group may be only a fragment of its pathway.

1. inosine:phosphate alpha-D-ribosyltransferase (rxn01358_c0), EC 2.4.2.1, 2.4.2.15
   Phosphate + Inosine <=> HYXN + Ribose 1-phosphate  (cytosol)
   Genes: BF29_RS08225 and deoD

2. IMP:diphosphate phospho-D-ribosyltransferase (rxn00836_c0), EC 2.4.2.8
   PRPP + HYXN => PPi + H+ + IMP  (cytosol)
   Genes: hpt

3. IMP:L-aspartate ligase (GDP-forming) (rxn00838_c0), EC 6.3.4.4
   GTP + L-Aspartate + IMP => Phosphate + GDP + 2 H+ + Adenylosuccinate  (cytosol)
   Genes: BF29_RS10925

4. N6-(1,2-dicarboxyethyl)AMP AMP-lyase (fumarate-forming) (rxn00800_c0), EC 4.3.2.2
   Adenylosuccinate <=> AMP + Fumarate  (cytosol)
   Genes: purB

5. 1-(5'-Phosphoribosyl)-5-amino-4-(N-succinocarboxamide)-imidazole AMP-lyase (rxn03136_c0), EC 4.3.2.2
   SAICAR <=> H+ + Fumarate + AICAR  (cytosol)
   Genes: purB

6. 10-Formyltetrahydrofolate:5'-phosphoribosyl-5-amino-4-imidazolecarboxamide formyltransferase (rxn03137_c0), EC 2.1.2.3
   10-Formyltetrahydrofolate + AICAR <=> Tetrahydrofolate + FAICAR  (cytosol)
   Genes: purH

7. 10-Formyltetrahydrofolate:5'-phosphoribosylglycinamide formyltransferase (rxn03004_c0), EC 2.1.2.2
   10-Formyltetrahydrofolate + GAR <=> H+ + Tetrahydrofolate + N-Formyl-GAR  (cytosol)
   Genes: purN

8. 5'-Phosphoribosylformylglycinamide:L-glutamine amido-ligase (ADP-forming) (rxn03084_c0), EC 6.3.5.3
   H2O + ATP + L-Glutamine + N-Formyl-GAR => ADP + Phosphate + L-Glutamate + H+ + 5'-Phosphoribosylformylglycinamidine  (cytosol)
   Genes: purQ and purS and purL

9. 2-(Formamido)-N1-(5-phosphoribosyl)acetamidine cyclo-ligase (ADP-forming) (rxn02937_c0), EC 6.3.3.1
   ATP + 5'-Phosphoribosylformylglycinamidine <=> ADP + Phosphate + H+ + AIR  (cytosol)
   Genes: purM

10. IMP 1,2-hydrolase (decyclizing) (rxn00832_c0), EC 2.1.2.3, 3.5.4.10
   H2O + IMP <=> FAICAR  (cytosol)
   Genes: purH

11. IMP:NAD+ oxidoreductase (rxn00834_c0), EC 1.1.1.205
   H2O + NAD + IMP <=> NADH + H+ + XMP  (cytosol)
   Genes: guaB and cbpB

12. Xanthosine-5'-phosphate:L-glutamine amido-ligase (AMP-forming) (rxn00917_c0), EC 6.3.5.2
   H2O + ATP + L-Glutamine + XMP => PPi + AMP + L-Glutamate + 3 H+ + GMP  (cytosol)

13. inosine-5'-phosphate:NADP+ oxidoreductase (aminating) (rxn00837_c0), EC 1.6.6.8, 1.7.1.7
   NADPH + 2 H+ + GMP => NADP + NH3 + IMP  (cytosol)
   Genes: guaC

14. ATP:GMP phosphotransferase (rxn00239_c0), EC 2.7.4.8
   ATP + H+ + GMP <=> ADP + GDP  (cytosol)
   Genes: gmk

15. Deoxyinosine:orthophosphate ribosyltransferase (rxn01985_c0), EC 2.4.2.1, 2.4.2.4
   Phosphate + Deoxyinosine <=> HYXN + deoxyribose-1-phosphate  (cytosol)
   Genes: BF29_RS08225 and deoD

16. Deoxyadenosine:orthophosphate ribosyltransferase (rxn01859_c0), EC 2.4.2.1
   Phosphate + Deoxyadenosine <=> Adenine + deoxyribose-1-phosphate  (cytosol)
   Genes: BF29_RS08225 and deoD

17. Adenine aminohydrolase (rxn00926_c0), EC 3.5.4.2
   H2O + H+ + Adenine => NH3 + HYXN  (cytosol)
   Genes: BF29_RS09095

18. AMP:diphosphate phospho-D-ribosyltransferase (rxn00139_c0), EC 2.4.2.7, 2.4.2.8
   PRPP + Adenine => PPi + AMP + H+  (cytosol)
   Genes: BF29_RS04485

19. Adenosine:phosphate alpha-D-ribosyltransferase (rxn01138_c0), EC 2.4.2.1
   Phosphate + Adenosine <=> Adenine + Ribose 1-phosphate  (cytosol)
   Genes: BF29_RS08225 and deoD

20. guanosine:phosphate alpha-D-ribosyltransferase (rxn01548_c0), EC 2.4.2.1, 2.4.2.15
   Phosphate + Guanosine <=> Guanine + Ribose 1-phosphate  (cytosol)
   Genes: BF29_RS08225 and deoD

21. GMP:diphosphate 5-phospho-alpha-D-ribosyltransferase (rxn00915_c0), EC 2.4.2.22, 2.4.2.7, 2.4.2.8
   PRPP + Guanine => PPi + H+ + GMP  (cytosol)
   Genes: hpt

22. Deoxyguanosine:orthophosphate ribosyltransferase (rxn01446_c0), EC 2.4.2.1, 2.4.2.4
   Phosphate + Deoxyguanosine <=> Guanine + deoxyribose-1-phosphate  (cytosol)
   Genes: BF29_RS08225 and deoD

23. Xanthosine:orthophosphate ribosyltransferase (rxn01649_c0), EC 2.4.2.-, 2.4.2.1
   Phosphate + Xanthosine <=> XAN + Ribose 1-phosphate  (cytosol)
   Genes: BF29_RS08225 and deoD

24. XMP:pyrophosphate phosphoribosyltransferase (rxn01544_c0), EC 2.4.2.22, 2.4.2.8
   PRPP + XAN => PPi + H+ + XMP  (cytosol)
   Genes: hpt or BF29_RS02820

25. ATP:AMP phosphotransferase (rxn00097_c0), EC 2.7.4.3
   ATP + AMP + H+ <=> 2 ADP  (cytosol)
   Genes: BF29_RS11860

26. 1-(5-Phospho-D-ribosyl)-5-amino-4-imidazolecarboxylate carboxy-lyase (rxn02938_c0), EC 4.1.1.21
   H+ + 5'-Phosphoribosyl-4-carboxy-5-aminoimidazole => CO2 + AIR  (cytosol)
   Genes: (purK and purE) or purK or purE

27. 2'-Deoxyguanosine 5'-triphosphate:oxydized-thioredoxin 2'-oxidoreductase (rxn05234_c0), EC 1.17.4.2
   GTP + trdrd => H2O + dGTP + trdox  (cytosol)
   Genes: BF29_RS08455

28. ATP:dGDP phosphotransferase (rxn01353_c0), EC 2.7.4.6
   ATP + dGDP <=> ADP + dGTP  (cytosol)
   Genes: ndk

29. rxn04457 (rxn04457_c0)
   5-Hydroxy-2-oxo-4-ureido-2,5-dihydro-1H-imidazole-5-carboxylate => CO2 + (R)-Allantoin  (cytosol)

30. ATP:deoxyguanosine 5'-phosphotransferase (rxn01444_c0), EC 2.7.1.113
   ATP + Deoxyguanosine <=> ADP + H+ + dGMP  (cytosol)
   Genes: BF29_RS11520 and BF29_RS11515

31. ATP:(d)GMP phosphotransferase (rxn01509_c0), EC 2.7.4.12, 2.7.4.8
   ATP + H+ + dGMP <=> ADP + dGDP  (cytosol)
   Genes: gmk

32. 5-phosphoribosylamine:diphosphate phospho-alpha-D-ribosyltransferase (glutamate-amidating) (rxn00790_c0), EC 2.4.2.14
   H2O + L-Glutamine + PRPP => PPi + L-Glutamate + H+ + 5-Phosphoribosylamine  (cytosol)
   Genes: purF

33. 5-Phospho-D-ribosylamine:glycine ligase (ADP-forming) (rxn02895_c0), EC 6.3.4.13
   ATP + Glycine + 5-Phosphoribosylamine => ADP + Phosphate + H+ + GAR  (cytosol)
   Genes: purD

34. ATP:GDP phosphotransferase (rxn00237_c0), EC 2.7.4.6
   ATP + GDP <=> ADP + GTP  (cytosol)
   Genes: ndk

35. 1-(5-Phosphoribosyl)-5-amino-4-carboxyimidazole:L-aspartate ligase (ADP-forming) (rxn03147_c0), EC 6.3.2.6
   ATP + L-Aspartate + 5'-Phosphoribosyl-4-carboxy-5-aminoimidazole => ADP + Phosphate + H+ + SAICAR  (cytosol)
   Genes: purC

36. ATP:IDP phosphotransferase (rxn00515_c0), EC 2.7.4.6
   ATP + IDP <=> ADP + ITP  (cytosol)
   Genes: ndk

37. ADPribose ribophosphohydrolase (rxn00775_c0), EC 3.6.1.-, 3.6.1.13, 3.6.1.21
   H2O + ADPribose => AMP + 2 H+ + ribose-5-phosphate  (cytosol)
   Genes: BF29_RS03360

38. ATP:deoxyadenosine 5'-phosphotransferase (rxn01508_c0), EC 2.7.1.76
   ATP + Deoxyadenosine <=> ADP + H+ + dAMP  (cytosol)
   Genes: BF29_RS11520 and BF29_RS11515

39. ATP:dAMP phosphotransferase (rxn01127_c0), EC 2.7.4.11, 2.7.4.3
   ATP + H+ + dAMP <=> ADP + dADP  (cytosol)
   Genes: BF29_RS11860

40. ATP:dADP phosphotransferase (rxn00839_c0), EC 2.7.4.6
   ATP + dADP <=> ADP + dATP  (cytosol)
   Genes: ndk

41. 2'-Deoxyadenosine 5'-diphosphate:oxidized-thioredoxin 2'-oxidoreductase (rxn05231_c0), EC 1.17.4.1
   ADP + trdrd => H2O + dADP + trdox  (cytosol)
   Genes: BF29_RS13020 or BF29_RS13010

42. ATP:sulfate adenylyltransferase (rxn00379_c0), EC 2.7.7.4
   ATP + Sulfate <=> PPi + APS  (cytosol)
   Genes: sat

43. ATP:adenylylsulfate 3'-phosphotransferase (rxn00361_c0), EC 2.7.1.25
   ATP + APS <=> ADP + 3-phosphoadenylylsulfate + H+  (cytosol)
   Genes: cysC

44. ATP:GTP 3'-diphosphotransferase (rxn00303_c0), EC 2.7.6.5
   ATP + GTP <=> AMP + 2 H+ + Guanosine 5'-triphosphate,3'-diphosphate  (cytosol)
   Genes: BF29_RS04480 or (yjbM and BF29_RS14755)

45. ATP diphosphate-lyase (cyclizing; 3',5'-cyclic-AMP-forming) (rxn00065_c0), EC 4.6.1.1
   ATP => PPi + H+ + cAMP  (cytosol)
   Genes: BF29_RS16430 or BF29_RS16430

46. Urea amidohydrolase (rxn00101_c0), EC 3.5.1.5
   H2O + 2 H+ + Urea => CO2 + 2 NH3  (cytosol)
   Genes: (ureC and BF29_RS08155 and BF29_RS08150) or (BF29_RS08135 and BF29_RS08125 and ureE and ureG)

47. 2',3'-Cyclic AMP 3'-nucleotidohydrolase (rxn02521_c0), EC 3.1.4.16
   H2O + 2',3'-Cyclic AMP => H+ + 3'-AMP  (cytosol)
   Genes: BF29_RS14455 and BF29_RS07855

48. 2',3'-Cyclic GMP 3'-nucleotidohydrolase (rxn03483_c0), EC 3.1.4.16
   H2O + 2',3'-Cyclic GMP => H+ + Gp  (cytosol)
   Genes: BF29_RS14455 and BF29_RS07855

49. 2'-Deoxyguanosine 5'-diphosphate:oxidized-thioredoxin 2'-oxidoreductase (rxn05233_c0), EC 1.17.4.1
   GDP + trdrd => H2O + dGDP + trdox  (cytosol)
   Genes: BF29_RS13020 or BF29_RS13010

50. 2'-Deoxyadenosine 5'-triphosphate:oxydized-thioredoxin 2'-oxidoreductase (rxn05232_c0), EC 1.17.4.2
   ATP + trdrd => H2O + dATP + trdox  (cytosol)
   Genes: BF29_RS08455

Genes: hpt, BF29_RS08225, deoD, purB, cysC, guaC, BF29_RS11860, BF29_RS09095, purK, purE, BF29_RS08455, BF29_RS11520, BF29_RS11515, BF29_RS04485, purF, ndk, BF29_RS10925, gmk, purC, BF29_RS02820, purH, BF29_RS03360, purD, BF29_RS13020, BF29_RS13010, sat, BF29_RS04480, yjbM, BF29_RS14755, BF29_RS16430, ureC, BF29_RS08155, BF29_RS08150, BF29_RS08135, BF29_RS08125, ureE, ureG, purM, BF29_RS14455, BF29_RS07855, guaB, cbpB, purQ, purS, purL, purN